Desulfovibrio desulfuricans G20 SEED model (ModelSEED/ProjectNotebooks): Pyridoxin (Vitamin B6) Biosynthesis
Organism: Desulfovibrio desulfuricans
6 reactions and 6 genes.

reaction | equation | compartment | EC | gene rule | PMID
ATP:pyridoxal 5'-phosphotransferase | ATP + Pyridoxal ⇌ ADP + Pyridoxal phosphate | cytosol | 2.7.1.35 | peg.3203 | -
D-erythrose 4-phosphate:NAD+ oxidoreductase | H2O + NAD + D-Erythrose4-phosphate ⇌ NADH + 2 H+ + 4-Phosphoerythronate | cytosol | 1.2.1.72 | peg.2439 or peg.2700 | -
pyridoxine 5'-phosphate synthase | 1-deoxy-D-xylulose5-phosphate + 3-Amino-2-oxopropyl phosphate → 2 H2O + Phosphate + 2 H+ + Pyridoxine phosphate | cytosol | 2.6.99.2 | peg.2326 | -
ATP:pyridoxal 5'-phosphotransferase | ATP + Pyridoxol ⇌ ADP + Pyridoxine phosphate | cytosol | 2.7.1.35 | peg.3203 | -
ATP:pyridoxal 5'-phosphotransferase | ATP + PM ⇌ ADP + Pyridoxamine phosphate | cytosol | 2.7.1.35 | peg.3203 | -
NAD-dependent threonine 4-phosphate dehydrogenase | NAD + 4-(Phosphonooxy)-threonine ⇌ NADH + H+ + 2-Amino-3-oxo-4-phosphonooxybutyrate | cytosol | 1.1.1.262 | peg.2122 or peg.783 | -

Genes: peg.3203, peg.2439, peg.2700, peg.2326, peg.2122, peg.783